One subsystem of kh2_transposed_filled_constrained (YahyaFarooqi/AntiGEM), a genome-scale metabolic model of Bacillus subtilis subsp. subtilis str. 168: 9 reactions and 10 genes.
The model file names no subsystems; reactions are grouped by the subsystem or pathway that their identifiers have in BiGG, VMH, KEGG or MetaCyc, so a group may be only a fragment of its pathway.

1. Tetrahydrodipicolinate acetyltransferase, EC 2.3.1.-, 2.3.1.89
   Acetyl-CoA + H2O + 2,3,4,5-Tetrahydrodipicolinate -> N Acetyl L 2 amino 6 oxopimelate + CoA  (cytosol)
   Genes: dapH [BSU14180]
   Rhea 13086, 13085; KEGG R04364; MetaNetX MNXR95864

2. Acetyl L L diaminopimelate aminotransferase
   N Acetyl L 2 amino 6 oxopimelate + L-Glutamate -> N6 Acetyl LL 2 6 diaminopimelate + 2-Oxoglutarate  (cytosol)
   Genes: dapX [BSU14000]
   MetaNetX MNXR95903

3. N6 acetyl LL 2 6 diaminoheptanedioate amidohydrolase
   N6 Acetyl LL 2 6 diaminopimelate + H2O -> LL-2,6-Diaminoheptanedioate + Acetate  (cytosol)
   Genes: dapI [BSU14190]
   MetaNetX MNXR95477

4. Imidazole glycerol 3 phosphate synthase, EC 4.1.3.-, 2.4.2.-
   L-Glutamine + 5-[(5-phospho-1-deoxyribulos-1-ylamino)methylideneamino]-1-(5-phosphoribosyl)imidazole-4-carboxamide -> 5-Amino-1-(5-Phospho-D-ribosyl)imidazole-4-carboxamide + D-erythro-1-(Imidazol-4-yl)glycerol 3-phosphate + L-Glutamate + 2 H+  (cytosol)
   Genes: hisF [BSU34870]
   Rhea 24796, 24794; KEGG R04558; MetaNetX MNXR100811

5. Imidazoleglycerol phosphate dehydratase, EC 4.2.1.19
   D-erythro-1-(Imidazol-4-yl)glycerol 3-phosphate + H+ -> H2O + 3-(Imidazol-4-yl)-2-oxopropyl phosphate  (cytosol)
   Genes: hisB [BSU34900]
   Rhea 11041, 11043; KEGG R03457; MetaNetX MNXR100813

6. Histidinol phosphate transaminase, EC 2.6.1.9
   L-Glutamate + 3-(Imidazol-4-yl)-2-oxopropyl phosphate -> 2-Oxoglutarate + H+ + L-Histidinol phosphate  (cytosol)
   Genes: hisH [BSU34890] or hisC [BSU22620]
   Rhea 23747, 23745; KEGG R03243; MetaNetX MNXR95852

7. Ornithine transacetylase, EC 2.3.1.35
   N2-Acetyl-L-ornithine + L-Glutamate -> N-Acetyl-L-glutamate + L Ornithine  (cytosol)
   Genes: argJ [BSU11200]
   Rhea 15349, 15350; KEGG R02282; MetaNetX MNXR102221

8. Ornithine carbamoyltransferase, EC 2.1.3.3
   Carbamoyl phosphate + L Ornithine -> L-Citrulline + H+ + Phosphate  (cytosol)
   Genes: argF [BSU11250]
   Rhea 19514, 19516; KEGG R01398; MetaNetX MNXR102137

9. Phosphoribosyl AMP cyclohydrolase, EC 3.5.4.19
   H2O + H+ + 1-(5-Phosphoribosyl)-AMP -> 1-(5-Phosphoribosyl)-5-[(5-phosphoribosylamino)methylideneamino]imidazole-4-carboxamide  (cytosol)
   Genes: hisIE [BSU34860]
   Rhea 20049, 20050; KEGG R04037; MetaNetX MNXR103154

Genes: dapH, dapX, dapI, hisH, hisC, hisF, hisB, argJ, argF, hisIE

Subsystem: Amino acids and related molecules